One subsystem of 357544.13 (emmamglass/PATHGENN), a genome-scale metabolic model of Helicobacter pylori HPAG1: 6 reactions and 11 genes.
The model file names no subsystems; reactions are grouped by the subsystem or pathway that their identifiers have in BiGG, VMH, KEGG or MetaCyc, so a group may be only a fragment of its pathway.
Identifiers like hpa:HPAG1_1360 are KEGG genes, often of other species, which seem to stand in for this genome's matching genes.

1. Formyltetrahydrofolate Hydrolase, EC 3.5.1.10
   10-Formyltetrahydrofolate + H2O ⇌ Formate + Tetrahydrofolate + H+  (cytosol)
   Genes: hpa:HPAG1_1360

2. Nad+ Oxidoreductase, EC 1.17.1.9, 1.2.1.2
   NAD + Formate → NADH + CO2  (cytosol)
   Genes: ade:Adeh_3756

3. CAT, EC 1.11.1.21, 1.11.1.6
   2 H2O2 → 2 H2O + O2  (cytosol)
   Genes: hpa:HPAG1_0858 or hpa:HPAG1_0461

4. (S)-2-Hydroxy-Acid Oxidase, EC 1.1.3.15
   Glycolate + O2 → Glyoxalate + H2O2  (cytosol)
   Genes: ddl:Desdi_1809 or ftq:RO31_1351 or hpg:HPG27_628 or hpa:HPAG1_0483 or dao:Desac_0637

5. Glycolate dehydrogenase (NAD), EC 1.1.1.26, 1.1.1.29, 1.1.99.14
   NAD + Glycolate ⇌ NADH + Glyoxalate + H+  (cytosol)
   Genes: hpi:hp908_0105

6. 2-Keto-4-Hydroxyglutaric Aldolase, EC 4.1.3.16, 4.1.3.42
   4-Hydroxy-2-oxoglutarate ⇌ Pyruvate + Glyoxalate  (cytosol)
   Genes: hpa:HPAG1_1037

Genes: hpa:HPAG1_1360, hpa:HPAG1_0858, hpa:HPAG1_0461, ddl:Desdi_1809, ftq:RO31_1351, hpg:HPG27_628, hpa:HPAG1_0483, dao:Desac_0637, hpi:hp908_0105, ade:Adeh_3756, hpa:HPAG1_1037

Subsystem: Glyoxylate and dicarboxylate metabolism